One subsystem of Bacteroides pectinophilus ATCC 43243 (cgj-tang/MAMBO_MCMC_run), a genome-scale metabolic model of [Bacteroides] pectinophilus ATCC 43243: 5 reactions and 5 genes.
The model file names no subsystems; reactions are grouped by the subsystem or pathway that their identifiers have in BiGG, VMH, KEGG or MetaCyc, so a group may be only a fragment of its pathway.

1. 4-hydroxy-3-methylbut-2-enyl diphosphate reductase (NADP), reversible, EC 1.17.1.2
   1-hydroxy-2-methyl-2-(E)-butenyl 4-diphosphate + H+ + NADPH <=> Dimethylallyl diphosphate + H2O + NADP+  (cytosol)
   Genes: 0000000.0.peg.1372 [g193] and 0000000.0.peg.1373 [g194] and 0000000.0.peg.1374 [g195]

2. 1-deoxy-D-xylulose reductoisomerase, reversible, EC 1.1.1.267
   1-deoxy-D-xylulose 5-phosphate + H+ + NADPH <=> 2-C-methyl-D-erythritol 4-phosphate + NADP+  (cytosol)
   Genes: 0000000.0.peg.1315 [g201]

3. isopentenyl-diphosphateNAD(P)+ oxidoreductase, EC 1.17.1.2
   1-hydroxy-2-methyl-2-(E)-butenyl 4-diphosphate + H+ + NADPH => H2O + Isopentenyl diphosphate + NADP+  (cytosol)
   Genes: 0000000.0.peg.1372 [g193] and 0000000.0.peg.1373 [g194] and 0000000.0.peg.1374 [g195]

4. geranylgeranyltranstransferase, EC 2.5.1.81
   2-trans,6-trans,10-trans-geranylgeranyl diphosphate(3-) + Isopentenyl diphosphate => all-trans-Pentaprenyl diphosphate + Diphosphate  (cytosol)
   Genes: 0000000.0.peg.1320 [g223]

5. trans-pentaprenyltranstransferase, EC 2.5.1.90
   Isopentenyl diphosphate + all-trans-Pentaprenyl diphosphate => all-trans-Hexaprenyl diphosphate + Diphosphate  (cytosol)
   Genes: 0000000.0.peg.1320 [g223]

Subsystem: Terpenoid backbone biosynthesis